Ascorbate and aldarate metabolism in Bifidobacterium longum (strain DJO10A)
Subsystem of Path2Models BMID000000140948, a genome-scale metabolic model of Bifidobacterium longum (strain DJO10A). It holds 3 reactions and 3 genes.
The model assigns no subsystems; reactions are grouped by the KEGG pathway of their KEGG reaction, so a group may be only a fragment of its pathway. Arrows are two-way because the pipeline did not curate directions.

1. L-ribulose-5-phosphate 4-epimerase (MNXR4588_i), EC 5.1.3.4
   D-xylulose 5-phosphate(2-) ⇌ L-ribulose 5-phosphate(2-)  (intracellular)
   Genes: BLD_1019 or MetaCyc_GJB4_1049_MONOMER
   KEGG R05850

2. 2,5-dioxopentanoate:NADP+ 5-oxidoreductase (MNXR5727_i), EC 1.2.1.-, 1.2.1.26, 1.2.1.3
   H2O + NADP(+) + 2,5-dioxopentanoate ⇌ 2 H(+) + 2-oxoglutarate + NADPH  (intracellular)
   Genes: BLD_0881
   KEGG R00264

3. D-Glucuronolactone:NAD+ oxidoreductase (MNXR31570_i), EC 1.2.1.3
   3 H(+) + NADH(2-) + D-glucarate ⇌ D-glucurono-6,3-lactone + 2 H2O + NAD(+)  (intracellular)
   Genes: BLD_0881
   KEGG R02957

Genes: BLD_1019, MetaCyc_GJB4_1049_MONOMER, BLD_0881